Biosynthesis of 12-, 14- and 16-membered macrolides in Staphylococcus cohnii
Subsystem of 29382.24 (emmamglass/PATHGENN), a genome-scale metabolic model of Staphylococcus cohnii. It holds 16 reactions and 1 gene.
The model file names no subsystems; reactions are grouped by the subsystem or pathway that their identifiers have in BiGG, VMH, KEGG or MetaCyc, so a group may be only a fragment of its pathway.
Gene identifiers with a prefix, such as sma:SAVERM_945, appear to be sequence matches in KEGG and can belong to other species.

1. rxn04359, EC 2.4.1.-
   dTDP-L-oleandrose + Avermectin A1b aglycone <=> Avermectin A1b monosaccharide + dTDP  (cytosol)
   Genes: sma:SAVERM_945

2. rxn04360, EC 2.4.1.-
   dTDP-L-oleandrose + Avermectin A1b monosaccharide <=> Avermectin A1b + dTDP  (cytosol)
   Genes: sma:SAVERM_945

3. rxn04357, EC 2.4.1.-
   Avermectin B1b aglycone + dTDP-L-oleandrose <=> Avermectin B1b monosaccharide + dTDP  (cytosol)
   Genes: sma:SAVERM_945

4. rxn04351, EC 2.4.1.-
   Avermectin A1a aglycone + dTDP-L-oleandrose <=> Avermectin A1a monosaccharide + dTDP  (cytosol)
   Genes: sma:SAVERM_945

5. rxn04347, EC 2.4.1.-
   Avermectin A2a aglycone + dTDP-L-oleandrose <=> Avermectin A2a monosaccharide + dTDP  (cytosol)
   Genes: sma:SAVERM_945

6. rxn04350, EC 2.4.1.-
   Avermectin B1a monosaccharide + dTDP-L-oleandrose <=> Avermectin B1a + dTDP  (cytosol)
   Genes: sma:SAVERM_945

7. rxn04346, EC 2.4.1.-
   Avermectin B2a monosaccharide + dTDP-L-oleandrose <=> Avermectin B2a + dTDP  (cytosol)
   Genes: sma:SAVERM_945

8. rxn04352, EC 2.4.1.-
   dTDP-L-oleandrose + Avermectin A1a monosaccharide <=> Avermectin A1a + dTDP  (cytosol)
   Genes: sma:SAVERM_945

9. rxn04354, EC 2.4.1.-
   Avermectin B2b monosaccharide + dTDP-L-oleandrose <=> Avermectin B2b + dTDP  (cytosol)
   Genes: sma:SAVERM_945

10. rxn04356, EC 2.4.1.-
   Avermectin A2b monosaccharide + dTDP-L-oleandrose <=> Avermectin A2b + dTDP  (cytosol)
   Genes: sma:SAVERM_945

11. rxn04349, EC 2.4.1.-
   Avermectin B1a aglycone + dTDP-L-oleandrose <=> Avermectin B1a monosaccharide + dTDP  (cytosol)
   Genes: sma:SAVERM_945

12. rxn04345, EC 2.4.1.-
   Avermectin B2a aglycone + dTDP-L-oleandrose <=> Avermectin B2a monosaccharide + dTDP  (cytosol)
   Genes: sma:SAVERM_945

13. rxn04358, EC 2.4.1.-
   dTDP-L-oleandrose + Avermectin B1b monosaccharide <=> Avermectin B1b + dTDP  (cytosol)
   Genes: sma:SAVERM_945

14. rxn04355, EC 2.4.1.-
   Avermectin A2b aglycone + dTDP-L-oleandrose <=> Avermectin A2b monosaccharide + dTDP  (cytosol)
   Genes: sma:SAVERM_945

15. rxn04348, EC 2.4.1.-
   dTDP-L-oleandrose + Avermectin A2a monosaccharide <=> Avermectin A2a + dTDP  (cytosol)
   Genes: sma:SAVERM_945

16. rxn04353, EC 2.4.1.-
   Avermectin B2b aglycone + dTDP-L-oleandrose <=> Avermectin B2b monosaccharide + dTDP  (cytosol)
   Genes: sma:SAVERM_945